Biotin metabolism in Bradyrhizobium sp. (strain ORS278)
Subsystem of Path2Models BMID000000141007, a genome-scale metabolic model of Bradyrhizobium sp. (strain ORS278). It holds 11 reactions and 21 genes.
The model assigns no subsystems; reactions are grouped by the KEGG pathway of their KEGG reaction, so a group may be only a fragment of its pathway. Arrows are two-way because the pipeline did not curate directions.

1. Biotinyl-5'-AMP:apo-[carboxylase] ligase (AMP-forming) (MNXR48741_i), EC 6.3.4.10, 6.3.4.11, 6.3.4.15, 6.3.4.9
   H(+) + AMP + Holo-[carboxylase] <-> biotinyl-5'-AMP + Apo-[carboxylase]  (intracellular)
   Genes: BRADO4170

2. biotin:CoA ligase (AMP-forming) (MNXR934_i), EC 6.2.1.11, 6.3.4.10, 6.3.4.11, 6.3.4.15, 6.3.4.9
   H(+) + ATP + biotin <-> diphosphate(3-) + biotinyl-5'-AMP  (intracellular)
   Genes: BRADO4170

3. dethiobiotin:sulfur sulfurtransferase (MNXR59220_i), EC 2.8.1.6
   2 H(+) + dethiobiotin(1-) + 2 S-adenosyl-L-methionine + 2 e(-) + a sulfur acceptor <-> biotin + 2 5'-deoxyadenosine + 2 L-methionine zwitterion  (intracellular)
   Genes: BRADO2424

4. 3-hydroxyglutaryl-[acp]-methyl-ester:NADP+ oxidoreductase (MNXR61368_i), EC 1.1.1.100
   H(+) + NADPH + 3-Ketoglutaryl-[acp] methyl ester <-> NADP(+) + 3-Hydroxyglutaryl-[acp] methyl ester  (intracellular)
   Genes: BRADO1083 or BRADO1085 or BRADO1160 or BRADO2099 or BRADO3101 or BRADO3311 or BRADO4807 or BRADO6290 or BRADO6422 or BRADO6424

5. 3-hydroxyglutaryl-[acp]-methyl-ester hydro-lyase (MNXR61369_i), EC 4.2.1.59
   H2O + Enoylglutaryl-[acp] methyl ester <-> 3-Hydroxyglutaryl-[acp] methyl ester  (intracellular)
   Genes: BRADO4130 or BRADO4676

6. glutaryl-[acp]-methyl-ester:NADP+ oxidoreductase (MNXR61370_i), EC 1.3.1.10
   H(+) + NADPH + Enoylglutaryl-[acp] methyl ester <-> NADP(+) + Glutaryl-[acp] methyl ester  (intracellular)
   Genes: BRADO0061 or BRADO2151 or BRADO6363

7. glutaryl-[acp]-methyl-ester:malonyl-[acyl-carrier protein] C-acyltransferase (decarboxylating) (MNXR61371_i), EC 2.3.1.179, 2.3.1.41
   CO(2) + holo-[acyl-carrier protein] + 3-Ketopimeloyl-[acp] methyl ester <-> carboxyacetyl-[acyl-carrier protein] + Glutaryl-[acp] methyl ester  (intracellular)
   Genes: BRADO0062 or BRADO3314 or BRADO4677 or BRADO4678

8. malonyl-[acyl-carrier protein]-methyl-ester:malonyl-[acyl-carrier protein] C-acyltransferase (MNXR61367_i), EC 2.3.1.179, 2.3.1.41
   CO(2) + holo-[acyl-carrier protein] + 3-Ketoglutaryl-[acp] methyl ester <-> carboxyacetyl-[acyl-carrier protein] + Malonyl-[acp] methyl ester  (intracellular)
   Genes: BRADO0062 or BRADO3314 or BRADO4677 or BRADO4678

9. 3-hydroxypimeloyl-[acp]-methyl-ester:NADP+ oxidoreductase (MNXR61372_i), EC 1.1.1.100
   H(+) + NADPH + 3-Ketopimeloyl-[acp] methyl ester <-> NADP(+) + 3-Hydroxypimeloyl-[acp] methyl ester  (intracellular)
   Genes: BRADO1083 or BRADO1085 or BRADO1160 or BRADO2099 or BRADO3101 or BRADO3311 or BRADO4807 or BRADO6290 or BRADO6422 or BRADO6424

10. 3-hydroxypimeloyl-[acp]-methyl-ester hydro-lyase (MNXR61373_i), EC 4.2.1.59
   H2O + Enoylpimeloyl-[acp] methyl ester <-> 3-Hydroxypimeloyl-[acp] methyl ester  (intracellular)
   Genes: BRADO4130 or BRADO4676

11. pimelyl-[acyl-carrier protein]-methyl-ester:NADP+ oxidoreductase (MNXR61374_i), EC 1.3.1.10
   H(+) + NADPH + Enoylpimeloyl-[acp] methyl ester <-> Pimelyl-[acyl-carrier protein] methyl ester + NADP(+)  (intracellular)
   Genes: BRADO0061 or BRADO2151 or BRADO6363